Lysine metabolism in Escherichia coli KTE28
Subsystem of AGORA2 Escherichia coli KTE28, a genome-scale metabolic model of Escherichia coli KTE28, version 2.01. It holds 22 reactions and 27 genes.

1. Lysine biosynthesis AAA pathway 2/AcetylCoA to Lysine (ACCOALYS2)
   N2-Acetyl-L-aminoadipyl-delta-phosphate + NADPH => N2-Acetyl-L-aminoadipate semialdehyde + NADP+ + phosphate  (cytosol)
   Genes: WEO_RS05180 or WP_000799949.1 or WP_001289165.1

2. N2-(D-1-carboxylethyl)-L-lysine:NADP+ oxidoreductase (L-lysine-forming) (CELYSOR)
   H2O + Lysopine + NADP+ <=> H+ + L-lysine + NADPH + Pyruvate  (cytosol)
   Genes: WP_001524147.1 or WEO_RS21105

3. Formation of Homocitrulline (HMCRNc)
   Carbamoyl phosphate + L-lysine <=> H+ + Homocitrulline + phosphate  (cytosol)
   Genes: WP_001526790.1

4. Lysine 2,3-aminomutase (EC 5.4.3.2) (LYSAM)
   L-lysine <=> (3S)-3,6-Diaminohexanoate  (cytosol)
   Genes: WEO_RS01265

5. lysine decarboxylase (LYSDC), EC 4.1.1.18
   H+ + L-lysine => 1,5-Diaminopentane + CO2  (cytosol)
   Genes: (WP_000978629.1 or WP_001295380.1) or WEO_RS01340 or WEO_RS22005

6. Cadaverine aminotranferase (DAPAT)
   1,5-Diaminopentane + 2-Oxoglutarate => L-glutamate + H2O + H+ + Piperideine  (cytosol)

7. 5-aminopentanoate:2-oxoglutarate aminotransferase (APTNAT), EC 2.6.1.48
   5-Aminopentanoate + 2-Oxoglutarate <=> L-glutamate + 5-Oxopentanoate  (cytosol)

8. succinyldiaminopimelate transaminase (SDPTA), EC 2.6.1.17
   2-Oxoglutarate + N-Succinyl-LL-2,6-diaminoheptanedioate <=> L-glutamate + N-Succinyl-2-L-amino-6-oxoheptanedioate  (cytosol)
   Genes: 1169347.3.3753_8.peg

9. glutarate-semialdehyde:NAD+ oxidoreductase (OXPTNDH), EC 1.2.1.20
   H2O + NAD+ + 5-Oxopentanoate <=> Glutarate + 2 H+ + NADH  (cytosol)

10. glutaryl-CoA synthetase (GLCOAS), EC 6.2.1.6
   ATP + CoA + Glutarate => ADP + glutaryl-CoA(5-) + phosphate  (cytosol)

11. Piperideine dehydrogenase (PPRDNDH), EC 1.5.1
   2 H2O + NAD+ + Piperideine => 5-Aminopentanoate + H+ + NADH  (cytosol)

12. Lysine racemase (LYSR)
   L-lysine <=> D-lysine  (cytosol)
   Genes: WEO_RS02985 or WEO_RS10675

13. D-2,6-Diaminohexanoic acid 5,6-aminomutase (DAHAM)
   D-lysine <=> 2,5-Diaminohexanoate  (cytosol)
   Genes: WP_000045295.1

14. 4-hydroxy-tetrahydrodipicolinate synthase (4HTHDS)
   L-Aspartate 4-semialdehyde + Pyruvate <=> 4-hydroxy-tetrahydrodipicolinate + H2O + H+  (cytosol)
   Genes: 1169347.3.125.peg or 1169347.3.2854.peg or 1169347.3.721.peg

15. 4-hydroxy-tetrahydrodipicolinate reductase (4HTHDR)
   4-hydroxy-tetrahydrodipicolinate + H+ + NADH <=> H2O + NAD+ + 2,3,4,5-Tetrahydrodipicolinate  (cytosol)
   Genes: 1169347.3.85.peg

16. tetrahydrodipicolinate succinylase (THDPS), EC 2.3.1.117
   H2O + Succinyl-CoA + 2,3,4,5-Tetrahydrodipicolinate => CoA + N-Succinyl-2-L-amino-6-oxoheptanedioate  (cytosol)
   Genes: 1169347.3.239.peg

17. N-acetyl-L,L-diaminopimelate deacetylase (DAPDA), EC 3.5.1.47
   H2O + N6-Acetyl-LL-2,6-diaminoheptanedioate <=> LL-2,6-Diaminoheptanedioate + Acetate  (cytosol)
   Genes: 1169347.3.4222_17.peg

18. diaminopimelate epimerase (DAPE), EC 5.1.1.7
   LL-2,6-Diaminoheptanedioate <=> meso-2,6-Diaminoheptanedioate  (cytosol)
   Genes: WEO_RS03250 or WP_001160648.1

19. diaminopimelate decarboxylase (DAPDC), EC 4.1.1.20
   meso-2,6-Diaminoheptanedioate + H+ => CO2 + L-lysine  (cytosol)
   Genes: 1169347.3.2490_21.peg or 1169347.3.4235_22.peg

20. HMR 6975 (HMR_6975), EC 2.1.1.43
   S-Adenosyl-L-methionine + Peptidyl-L-lysine => Protein N6-Methyl-L-Lysine + S-Adenosyl-L-homocysteine  (cytosol)
   Genes: WEO_RS11200

21. S-Adenosyl-L-Methionine:Cytochrome-C-L-Lysine N6-Methyltransferase (HMR_6976), EC 2.1.1.43
   Protein N6-Methyl-L-Lysine + S-Adenosyl-L-methionine => Protein N6,N6-dimethyl-L-lysine + S-Adenosyl-L-homocysteine  (cytosol)
   Genes: WEO_RS11200

22. succinyl-diaminopimelate desuccinylase (SDPDS), EC 3.5.1.18
   H2O + N-Succinyl-LL-2,6-diaminoheptanedioate => LL-2,6-Diaminoheptanedioate + Succinate  (cytosol)
   Genes: 1169347.3.2847.peg

Genes: 1169347.3.85.peg, 1169347.3.125.peg, 1169347.3.2854.peg, 1169347.3.721.peg, WEO_RS05180, WP_000799949.1, WP_001289165.1, WP_001524147.1, WEO_RS21105, WP_000045295.1, 1169347.3.4222_17.peg, 1169347.3.2490_21.peg, 1169347.3.4235_22.peg, WEO_RS03250, WP_001160648.1, WP_001526790.1, WEO_RS11200, WEO_RS01265, WP_000978629.1, WP_001295380.1, WEO_RS01340, WEO_RS22005, WEO_RS02985, WEO_RS10675, 1169347.3.2847.peg, 1169347.3.3753_8.peg, 1169347.3.239.peg